One subsystem of EMBL GEMs Sediminibacterium salmoneum NBRC 103935, a genome-scale metabolic model of Sediminibacterium salmoneum NBRC 103935: 45 reactions and 24 genes.
The model file names no subsystems; reactions are grouped by the subsystem or pathway that their identifiers have in BiGG, VMH, KEGG or MetaCyc, so a group may be only a fragment of its pathway.

- D-Arabinose 5-phosphate + H2O + Phosphoenolpyruvate => 3-Deoxy-D-manno-octulosonate 8-phosphate + Phosphate in the cytosol. 3-deoxy -D-manno-octulosonic -acid 8-phosphate synthase (EC 2.5.1.55), encoded by WP_037351581.1.
- H2O + 3-Deoxy-D-manno-octulosonate 8-phosphate => 3-Deoxy-D-manno-2-octulosonate + Phosphate in the cytosol. 3-deoxy-manno-octulosonate-8-phosphatase (EC 3.1.3.45), encoded by WP_037351663.1.
- CTP + 3-Deoxy-D-manno-2-octulosonate => CMP-3-deoxy-D-manno-octulosonate + Diphosphate in the cytosol. 3-deoxy-manno-octulosonate cytidylyltransferase (EC 2.7.7.38), encoded by WP_026764517.1.
- CMP-3-deoxy-D-manno-octulosonate + 2,3,2'3'-Tetrakis(beta-hydroxymyristoyl)-D-glucosaminyl-1,6-beta-D-glucosamine 1,4'-bisphosphate => CMP + H+ + KDO-lipid IV(A) in the cytosol. 3-deoxy-D-manno-octulosonic acid transferase (EC 2.4.99.12), encoded by WP_026763115.1.
- CMP-3-deoxy-D-manno-octulosonate + KDO-lipid IV(A) => CMP + H+ + KDO(2)-lipid IV(A) in the cytosol. 3-deoxy-D-manno-octulosonic acid transferase (EC 2.4.99.13), encoded by WP_026763115.1.
- Dodecanoyl-ACP (n-C12:0ACP) + KDO(2)-lipid IV(A) => Acyl carrier protein + KDO(2)-lipid IV(A) with laurate in the cytosol. Endotoxin Synthesis (lauroyl transferase) (EC 2.3.1.241), encoded by WP_026764892.1.
- (R)-3-Hydroxytetradecanoyl-[acyl-carrier protein] + UDP-N-acetyl-D-glucosamine <=> Acyl carrier protein + UDP-3-O-(3-hydroxytetradecanoyl)-N-acetylglucosamine in the cytosol. UDP-N-acetylglucosamine acyltransferase (EC 2.3.1.129), encoded by WP_026765023.1 or (WP_026751146.1 and WP_026765023.1).
- (R)-3-Hydroxytetradecanoyl-[acyl-carrier protein] + UDP-2-N-acetylglucose-2,3-diamine <=> Acyl carrier protein + H+ + UDP-3-N-(3-hydroxytetradecanoyl)-2-N-acetylglucosediamine in the cytosol. UDP-2-N-acetylglucose-2,3-diamine acyltransferase, encoded by WP_026765023.1.
- H2O + UDP-3-N-(3-hydroxytetradecanoyl)-2-N-acetylglucosediamine => Acetate + UDP-3-N-(3-hydroxytetradecanoyl)-glucose-2,3-diamine in the cytosol. UDP-3-N-2-N-acetylglucosediamine deacetylase, no gene assigned.
- (R)-3-Hydroxytetradecanoyl-[acyl-carrier protein] + UDP-3-N-(3-hydroxytetradecanoyl)-glucose-2,3-diamine => Acyl carrier protein + H+ + UDP-2,3-bis(3-hydroxytetradecanoyl)glucosediamine in the cytosol. UDP-3-N-(3-hydroxymyristoyl)glucosediamine 2-N-acyltransferase, encoded by WP_026764486.1.
- 2,3-Bis(3-hydroxytetradecanoyl)-beta-D-glucosediamine 1-phosphate + UDP-2,3-bis(3-hydroxytetradecanoyl)glucosediamine => H+ + UDP + Lipid A Disaccharide (glucosediaminyl) in the cytosol. Lipid A disaccaride synthase (glucosediaminyl), encoded by WP_026763083.1.
- ATP + Lipid A Disaccharide (glucosediaminyl) => ADP + H+ + 2,3,2'3'-Tetrakis(beta-hydroxymyristoyl)-D-glucosaminyl-1,6-beta-D-glucosediaminyl 1,4'-bisphosphate in the cytosol. Tetraacyldisaccharide 4'kinase (glucosediaminyl), encoded by WP_026763615.1.
- CMP-3-deoxy-D-manno-octulosonate + 2,3,2'3'-Tetrakis(beta-hydroxymyristoyl)-D-glucosaminyl-1,6-beta-D-glucosediaminyl 1,4'-bisphosphate => CMP + H+ + KDO-lipid IV(A) (glucosediaminyl) in the cytosol. 3-deoxy-D-manno-octulosonic acid transferase (glucosediaminyl), no gene assigned.
- CMP-3-deoxy-D-manno-octulosonate + KDO-lipid IV(A) (glucosediaminyl) => CMP + H+ + KDO(2)-lipid IV(A) (glucosediaminyl) in the cytosol. 3-deoxy-D-manno-octulosonic acid transferase (glucosediaminyl), no gene assigned.
- Dodecanoyl-ACP (n-C12:0ACP) + KDO(2)-lipid IV(A) (glucosediaminyl) => Acyl carrier protein + KDO(2)-lipid IV(A) with laurate (glucosediaminyl) in the cytosol. Endotoxin Synthesis (lauroyl transferase) (glucosediaminyl), no gene assigned.
- Myristoyl-ACP (n-C14:0ACP) + KDO(2)-lipid IV(A) with laurate (glucosediaminyl) => Acyl carrier protein + KDO(2)-lipid (A) (glucosediaminyl) in the cytosol. Endotoxin Synthesis (myristoyl transferase) (glucosediaminyl), no gene assigned.
- ADP-L-glycero-D-manno-heptose + KDO(2)-lipid (A) (glucosediaminyl) => ADP + H+ + Heptosyl-kdo2-lipidA (glucosediaminyl) in the cytosol. Heptosyltransferase I (LPS core synthesis) (glucosediaminyl), no gene assigned.
- ADP-L-glycero-D-manno-heptose + Heptosyl-kdo2-lipidA (glucosediaminyl) => ADP + H+ + Heptosyl-heptosyl-kdo2-lipidA (glucosediaminyl) in the cytosol. Heptosyltransferase II (LPS core synthesis) (glucosediaminyl), no gene assigned.
- UDPglucose + Heptosyl-heptosyl-kdo2-lipidA (glucosediaminyl) => H+ + UDP + Glucosyl-heptosyl-heptosyl-kdo2-lipidA (glucosediamine) in the cytosol. Glucosyltransferase (LPS core synthesis) (glucosediamine) (glucosyl-(1->4Hep1)-heptosyl-(1->3)-heptosyl-(1->5)-kdo2-lipidA), no gene assigned.
- ADP-L-glycero-D-manno-heptose + Glucosyl-heptosyl-heptosyl-kdo2-lipidA (glucosediamine) => ADP + H+ + Heptosyl-glucosyl-heptosyl-heptosyl-kdo2-lipidA (glucosediamine) in the cytosol. Heptosyltransferase (LPS core synthesis) (glucosediamine) (heptosyl-(1->3Hep2)-glucosyl-(1->4Hep1)-heptosyl-(1->3)-heptosyl-(1->5)-kdo2-lipidA), no gene assigned.
- ATP [cytosol] + H2O [cytosol] + Heptosyl-glucosyl-heptosyl-heptosyl-kdo2-lipidA (glucosediamine) [cytosol] => ADP [cytosol] + H+ [cytosol] + Phosphate [cytosol] + Heptosyl-glucosyl-heptosyl-heptosyl-kdo2-lipidA (glucosediamine) [periplasm]. Geobacter metallireucens modelified lipid A transport via ABC system (periplasm), encoded by WP_026765053.1.
- Undecaprenyl phosphate-4-amino-4-deoxy-L-arabinose + Heptosyl-glucosyl-heptosyl-heptosyl-kdo2-lipidA (glucosediamine) => Undecaprenyl phosphate + 4-Amino-4-deoxy-L-arabinose modified core oligosaccharide lipid A (G. metallireducens, variant 2) in the periplasm. 4-amino-4-deoxy-L-arabinotransferase (LPS lipid A modification, periplasmic face of membrane)), encoded by WP_084799826.1.
- ATP [cytosol] + H2O [cytosol] + 4-Amino-4-deoxy-L-arabinose modified core oligosaccharide lipid A (G. metallireducens, variant 2) [periplasm] => ADP [cytosol] + H+ [cytosol] + Phosphate [cytosol] + 4-Amino-4-deoxy-L-arabinose modified core oligosaccharide lipid A (G. metallireducens, variant 2) [extracellular space]. G. metallireducens core lipid A transport via ABC system (periplasm to extracellular), no gene assigned.
- Undecaprenyl phosphate [periplasm] => Undecaprenyl phosphate [cytosol]. Undecaprenyl phosphate transport (cytoplasm to periplasm), no gene assigned.
- H2O + UDP-2,3-bis(3-hydroxytetradecanoyl)glucosediamine => 2 H+ + UMP + 2,3-Bis(3-hydroxytetradecanoyl)-beta-D-glucosediamine 1-phosphate in the cytosol. UDP-N-2,N-3-di-(3-hydroxyacyl)glucosediamine pyrophosphatase, encoded by WP_026764378.1.
- H2O + UDP-3-O-(3-hydroxytetradecanoyl)-N-acetylglucosamine => Acetate + UDP-3-O-(3-hydroxytetradecanoyl)-D-glucosamine in the cytosol. UDP-3-O-acetylglucosamine deacetylase (EC 3.5.1.108), encoded by WP_026765024.1.
- (R)-3-Hydroxytetradecanoyl-[acyl-carrier protein] + UDP-3-O-(3-hydroxytetradecanoyl)-D-glucosamine => Acyl carrier protein + H+ + UDP-2,3-bis(3-hydroxytetradecanoyl)glucosamine in the cytosol. UDP-3-O-(3-hydroxymyristoyl)glucosamine acyltransferase (EC 2.3.1.191), encoded by WP_026764486.1.
- 2,3-Bis(3-hydroxytetradecanoyl)-beta-D-glucosaminyl 1-phosphate + UDP-2,3-bis(3-hydroxytetradecanoyl)glucosamine => H+ + Lipid A Disaccharide + UDP in the cytosol. Lipid A disaccaride synthase (EC 2.4.1.182), encoded by WP_026763083.1.
- ATP + Lipid A Disaccharide => ADP + H+ + 2,3,2'3'-Tetrakis(beta-hydroxymyristoyl)-D-glucosaminyl-1,6-beta-D-glucosamine 1,4'-bisphosphate in the cytosol. Tetraacyldisaccharide 4'kinase (EC 2.7.1.130), encoded by WP_026763615.1.
- H2O + UDP-2,3-bis(3-hydroxytetradecanoyl)glucosamine => 2 H+ + 2,3-Bis(3-hydroxytetradecanoyl)-beta-D-glucosaminyl 1-phosphate + UMP in the cytosol. UDP-sugar hydrolase (EC 3.6.1.54), encoded by WP_026764378.1.
- KDO(2)-lipid IV(A) with laurate + Myristoyl-ACP (n-C14:0ACP) => Acyl carrier protein + KDO(2)-lipid (A) in the cytosol. Endotoxin Synthesis (myristoyl transferase) (EC 2.3.1.243), no gene assigned.
- ATP [cytosol] + H2O [cytosol] + KDO(2)-lipid (A) [cytosol] => ADP [cytosol] + H+ [cytosol] + Phosphate [cytosol] + KDO(2)-lipid (A) [periplasm]. Lipid A transport via ABC system (periplasm), encoded by WP_026764985.1 or WP_026765053.1.
- KDO(2)-lipid (A) [periplasm] => KDO(2)-lipid (A) [extracellular space]. Lipid A transport via vector (periplasm to extracellular), no gene assigned.
- KDO(2)-lipid (A) + Phosphatidylethanolamine (dihexadec-9enoyl, n-C16:1) => 1,2-Diacyl-sn-glycerol (dihexadec-9-enoyl, n-C16:1) + Phosphoethanolamine KDO(2)-lipid (A) in the periplasm. Phosphoethanolamine transferase (c-C16:1), no gene assigned.
- Phosphoethanolamine KDO(2)-lipid (A) [periplasm] => Phosphoethanolamine KDO(2)-lipid (A) [extracellular space]. Phosphoethanolamine lipid A transport via vector (periplasm to extracellular), no gene assigned.
- Sedoheptulose 7-phosphate => D-Glycero-D-manno-heptose 7-phosphate in the cytosol. Sedoheptulose 7-phosphate isomerase (EC 5.3.1.28), encoded by WP_051417127.1.
- ATP + D-Glycero-D-manno-heptose 7-phosphate => ADP + D-Glycero-D-manno-heptose 1,7-bisphosphate + H+ in the cytosol. D-glycero-D-manno-heptose 7-phosphate kinase, encoded by WP_037351668.1 or WP_051416970.1.
- D-Glycero-D-manno-heptose 1,7-bisphosphate + H2O => D-Glycero-D-manno-heptose 1-phosphate + Phosphate in the cytosol. D-glycero-D-manno-heptose 1,7-bisphosphate phosphatase, encoded by WP_037351628.1.
- ATP + D-Glycero-D-manno-heptose 1-phosphate + H+ => ADP-D-glycero-D-manno-heptose + Diphosphate in the cytosol. D-glycero-D-manno-hepose 1-phosphate adenyltransferase (EC 2.7.7.70), encoded by WP_037351668.1 or WP_051416970.1.
- ADP-D-glycero-D-manno-heptose => ADP-L-glycero-D-manno-heptose in the cytosol. ADP-D-glycero-D-manno-heptose epimerase (EC 5.1.3.20), encoded by WP_026763936.1.
- Nicotinamide adenine dinucleotide + UDP-N-acetyl-D-glucosamine <=> H+ + Nicotinamide adenine dinucleotide - reduced + UDP-2-acetamido-2-deoxy-alpha-D-ribo-hexopyranos-3-ulose in the cytosol. UDP-N-acetylglucosamine 3-dehydrogenase, NAD-dependent, encoded by WP_051416972.1.
- L-Glutamate + UDP-2-acetamido-2-deoxy-alpha-D-ribo-hexopyranos-3-ulose <=> 2-Oxoglutarate + UDP-2-N-acetylglucose-2,3-diamine in the cytosol. UDP-2-acetamido-2-deoxy-alpha-D-ribo-hexopyranos-3-ulose 3-aminotransferase, encoded by WP_026763116.1.
- L-Glutamate + UDP-4-keto-pyranose <=> 2-Oxoglutarate + Uridine 5''-diphospho-{beta}-4-deoxy-4-amino-L-arabinose in the cytosol. UDP-4''-ketopentose:UDP-4-amino-4-deoxy-L-arabinose aminotransferase (EC 2.6.1.87), encoded by WP_026764070.1 or WP_026764914.1.
- Nicotinamide adenine dinucleotide + UDP-D-glucuronate => CO2 + Nicotinamide adenine dinucleotide - reduced + UDP-4-keto-pyranose in the cytosol. UDP-glucuronate C-4'' decarboxylase (EC 1.1.1.305), no gene assigned.
- Undecaprenyl phosphate-4-amino-4-deoxy-L-arabinose [cytosol] => Undecaprenyl phosphate-4-amino-4-deoxy-L-arabinose [periplasm]. Transport (cytoplasm to periplasm), no gene assigned.

Genes: WP_026763936.1, WP_026764892.1, WP_026765053.1, WP_037351668.1, WP_051416970.1, WP_037351628.1, WP_026764517.1, WP_037351663.1, WP_037351581.1, WP_084799826.1, WP_026764985.1, WP_026763083.1, WP_026763115.1, WP_051417127.1, WP_026763615.1, WP_026764486.1, WP_051416972.1, WP_026763116.1, WP_026765023.1, WP_026751146.1, WP_026764070.1, WP_026764914.1, WP_026765024.1, WP_026764378.1

Subsystem: Lipopolysaccharide Biosynthesis / Recycling